Path2Models BMID000000142272: Arginine and proline metabolism
Organism: Francisella tularensis subsp. holarctica FSC200
22 reactions and 10 genes.
The model assigns no subsystems; reactions are grouped by the KEGG pathway of their KEGG reaction, so a group may be only a fragment of its pathway. Arrows are two-way because the pipeline did not curate directions.

1. L-Glutamate:ammonia ligase (ADP-forming), EC 6.3.1.2
   H(+) + L-glutamine zwitterion + ADP + phosphate <-> NH4(+) + ATP + L-glutamate  (intracellular)
   Genes: FTS_1848 or FTS_1849

2. L-Glutamate:NADP+ oxidoreductase (deaminating), EC 1.4.1.13, 1.4.1.2, 1.4.1.3, 1.4.1.4
   H2O + NADP(+) + L-glutamate <-> H(+) + NH4(+) + 2-oxoglutarate + NADPH  (intracellular)
   Genes: FTS_0265 or FTS_0376 or FTS_0783

3. L-erythro-4-hydroxyglutamate:2-oxoglutarate aminotransferase, EC 2.6.1.1, 2.6.1.23
   2-oxoglutarate + 4-hydroxy-L-glutamate(1-) <-> L-glutamate + D-4-hydroxy-2-oxoglutarate  (intracellular)
   Genes: FTS_0376 or FTS_0783

4. D-Aspartate:2-oxoglutarate aminotransferase, EC 2.6.1.21
   4-hydroxy-L-glutamate(1-) + oxaloacetate <-> D-4-hydroxy-2-oxoglutarate + D-aspartate(1-)  (intracellular)
   Genes: FTS_0376 or FTS_0783

5. L-Glutamine amidohydrolase, EC 1.4.1.13, 1.4.7.1, 3.5.1.2, 3.5.1.38, 4.3.3.6, 6.3.5.4, 6.3.5.5
   H2O + L-glutamine zwitterion <-> NH4(+) + L-glutamate  (intracellular)
   Genes: FTS_1849 or FTS_1848

6. (S)-1-pyrroline-5-carboxylate:NAD+ oxidoreductase, EC 1.5.1.-, 1.5.1.12
   2 H2O + (S)-1-pyrroline-5-carboxylate + NAD(+) <-> H(+) + NADH(2-) + L-glutamate  (intracellular)
   Genes: FTS_0798

7. (S)-1-pyrroline-5-carboxylate:NADP+ oxidoreductase, EC 1.5.1.12
   2 H2O + (S)-1-pyrroline-5-carboxylate + NADP(+) <-> H(+) + NADPH + L-glutamate  (intracellular)
   Genes: FTS_0798

8. L-Glutamate 5-semialdehyde:NAD+ oxidoreductase, EC 1.5.1.12
   H2O + L-glutamic 5-semialdehyde zwitterion + NAD(+) <-> 2 H(+) + NADH(2-) + L-glutamate  (intracellular)
   Genes: FTS_0798

9. L-glutamate:NAD+ oxidoreductase (deaminating), EC 1.4.1.2, 1.4.1.3, 1.4.1.4
   H2O + NAD(+) + L-glutamate <-> H(+) + NADH(2-) + NH4(+) + 2-oxoglutarate  (intracellular)
   Genes: FTS_0265 or FTS_0376 or FTS_0783

10. L-Proline:NAD+ 5-oxidoreductase, EC 1.5.1.2, 1.5.99.8
   H(+) + H(+) + NADH(2-) + (S)-1-pyrroline-5-carboxylate <-> L-proline + NAD(+)  (intracellular)
   Genes: FTS_0551 or FTS_0798

11. trans-4-Hydroxy-L-proline:NAD+ 5-oxidoreductase, EC 1.5.1.12, 1.5.1.2
   H(+) + H(+) + NADH(2-) + 1-pyrroline-3-hydroxy-5-carboxylate <-> NAD(+) + trans-4-hydroxy-L-proline zwitterion  (intracellular)
   Genes: FTS_0551

12. trans-4-Hydroxy-L-proline:NADP+ 5-oxidoreductase, EC 1.5.1.12, 1.5.1.2
   H(+) + H(+) + NADPH + 1-pyrroline-3-hydroxy-5-carboxylate <-> NADP(+) + trans-4-hydroxy-L-proline zwitterion  (intracellular)
   Genes: FTS_0551

13. trans-4-Hydroxy-L-proline:(acceptor) oxidoreductase, EC 1.5.-.-, 1.5.1.12, 1.5.99.8
   H(+) + FADH2 + 1-pyrroline-3-hydroxy-5-carboxylate <-> trans-4-hydroxy-L-proline zwitterion + FAD  (intracellular)
   Genes: FTS_0551

14. L-Proline:NADP+ 5-oxidoreductase, EC 1.5.1.2
   2 H(+) + (S)-1-pyrroline-5-carboxylate + NADPH <-> L-proline + NADP(+)  (intracellular)
   Genes: FTS_0551 or FTS_0798

15. L-1-Pyrroline-3-hydroxy-5-carboxylate:NADP+ oxidoreductase, EC 1.5.1.12
   2 H2O + NADP(+) + 1-pyrroline-3-hydroxy-5-carboxylate <-> H(+) + 4-hydroxy-L-glutamate(1-) + NADPH  (intracellular)
   Genes: FTS_0798

16. L-1-Pyrroline-3-hydroxy-5-carboxylate:NAD+ oxidoreductase, EC 1.5.1.-, 1.5.1.12
   2 H2O + NAD(+) + 1-pyrroline-3-hydroxy-5-carboxylate <-> H(+) + NADH(2-) + 4-hydroxy-L-glutamate(1-)  (intracellular)
   Genes: FTS_0798

17. L-erythro-4-Hydroxyglutamate:NAD+ oxidoreductase, EC 1.5.1.12, 1.5.99.8
   H2O + L-4-hydroxyglutamate semialdehyde + NAD(+) <-> 2 H(+) + NADH(2-) + 4-hydroxy-L-glutamate(1-)  (intracellular)
   Genes: FTS_0798

18. L-proline:(acceptor) oxidoreductase, EC 1.5.99.8
   H(+) + AH2 + (S)-1-pyrroline-5-carboxylate <-> L-proline + an oxidized electron acceptor  (intracellular)
   Genes: FTS_0798 or FTS_0551

19. Agmatine iminohydrolase, EC 3.5.3.12
   H2O + agmatinium(2+) <-> N-carbamoylputrescinium(1+) + NH4(+)  (intracellular)
   Genes: FTS_0503

20. S-adenosyl-L-methionine carboxy-lyase [(5-deoxy-5-adenosyl)(3-aminopropyl)methylsulfonium-forming], EC 4.1.1.50
   H(+) + S-adenosyl-L-methionine <-> CO(2) + S-adenosylmethioninaminium  (intracellular)
   Genes: FTS_0500

21. S-adenosylmethioninamine:putrescine 3-aminopropyltransferase, EC 2.5.1.16
   H(+) + spermidine(3+) + 5'-S-methyl-5'-thioadenosine <-> putrescine + S-adenosylmethioninaminium  (intracellular)
   Genes: FTS_0501

22. S-adenosylmethioninamine:spermidine 3-aminopropyltransferase, EC 2.5.1.16, 2.5.1.22
   H(+) + 5'-S-methyl-5'-thioadenosine + spermine(4+) <-> spermidine(3+) + S-adenosylmethioninaminium  (intracellular)
   Genes: FTS_0501

Genes: FTS_0265, FTS_0376, FTS_0783, FTS_1848, FTS_1849, FTS_0798, FTS_0501, FTS_0500, FTS_0551, FTS_0503